1747.94 (emmamglass/Bacterial_Pathogens_GENRE_Database): Inositol phosphate metabolism
Organism: Cutibacterium acnes
11 reactions and 12 genes.
The model file names no subsystems; reactions are grouped by the subsystem or pathway that their identifiers have in BiGG, VMH, KEGG or MetaCyc, so a group may be only a fragment of its pathway.
Identifiers like pac:PPA0456 are KEGG genes, often of other species, which seem to stand in for this genome's matching genes.

- 5-Dehydro-2-deoxy-D-gluconate + ATP <-> DKHP + ADP + H+ in the cytosol. ATP:5-dehydro-2-deoxy-D-gluconate 6-phosphotransferase (EC 2.7.1.92), encoded by pac:PPA0456.
- (+)-chiro-inositol + NAD <-> (2R,3R,4S,5S,6R)-2,3,4,5,6-pentahydroxycyclohexanone + NADH + H+ in the cytosol. D-Chiro-Inositol:Nad+ Oxidoreductase (EC 1.1.1.18, 1.1.1.369), encoded by kol:Kole_0987 or ppc:HMPREF9154_0128 or pac:PPA0469 or msm:MSMEG_4650.
- Inositol 4-phosphate + H2O -> Phosphate + L-Inositol in the cytosol. 1D-myo-Inositol 4-phosphate phosphohydrolase (EC 3.1.3.25), encoded by rru:Rru_A1687.
- L-Inositol + CDP-diacylglycerol <-> 1-Phosphatidyl-myo-inositol + CMP + H+ in the cytosol. CDPdiacylglycerol:myo-inositol 3-phosphatidyltransferase (EC 2.7.8.11), no gene assigned.
- 1-Phosphatidyl-myo-inositol + H2O <-> H+ + Inositol 1-phosphate + 1,2-Diacyl-sn-glycerol in the cytosol. 1-Phosphatidyl-D-myo-inositol inositolphosphohydrolase (EC 3.1.4.3, 4.6.1.13), no gene assigned.
- Inositol 1-phosphate + H2O -> Phosphate + L-Inositol in the cytosol. 1D-myo-Inositol 1-phosphate phosphohydrolase (EC 3.1.3.25), encoded by rru:Rru_A1687.
- scyllo-Inositol + NADP <-> NADPH + H+ + 2-Inosose in the cytosol. scyllo-inositol:NADP+ oxidoreductase (EC 1.1.1.-, 1.1.1.371), encoded by marb:CJ263_00335.
- 2-Inosose -> DKDI + H2O in the cytosol. 2,4,6/3,5-Pentahydroxycyclohexanone hydro-lyase (EC 4.2.1.44), encoded by pad:TIIST44_07095 or rla:Rhola_00000960.
- scyllo-Inositol + NAD <-> NADH + H+ + 2-Inosose in the cytosol. Scyllo-Inositol:Nad+ Oxidoreductase (EC 1.1.1.-, 1.1.1.370), encoded by mhd:Marky_0949.
- 5-Deoxy glucuronic acid <-> DKH in the cytosol. 5-Deoxy-Glucuranate Isomerase (EC 5.3.1.-), encoded by pad:TIIST44_07035.
- H+ + 5-Deoxy glucuronic acid -> H2O + DKDI in the cytosol. 3D-(3,5/4)-Trihydroxycyclohexane-1,2-Dione Acylhydrolase (Decyclizing) (EC 3.7.1.-, 3.7.1.22), encoded by pad:TIIST44_07040.